One subsystem of Lreu_draft_3_refined_3 (Lactobacillus_reuteri_MM41A_GEM), a genome-scale metabolic model of Limosilactobacillus reuteri: 8 reactions and 12 genes.
The model file names no subsystems; reactions are grouped by the subsystem or pathway that their identifiers have in BiGG, VMH, KEGG or MetaCyc, so a group may be only a fragment of its pathway.

- Acetyl-CoA + L-Serine ⇌ O-Acetyl-L-serine + Coenzyme A in the cytosol. Serine O-acetyltransferase (EC 2.3.1.30), encoded by b3607.
- O-Acetyl-L-serine + Hydrogen sulfide → Acetate + L-Cysteine + H+ in the cytosol. Cysteine synthase (EC 2.5.1.47, 2.5.1.65), encoded by b2421 or b2414.
- L-Cysteine + H2O → Hydrogen sulfide + Ammonium + Pyruvate in the cytosol. Cysteine Desulfhydrase (EC 4.4.1.1, 4.4.1.28, 4.4.1.8), encoded by MBLCLPDI_00320.
- ATP + GTP + H2O + Sulfate → Adenosine 5'-phosphosulfate + GDP + Phosphate + Diphosphate in the cytosol. Sulfate adenyltransferase (EC 2.7.7.4), encoded by b2752 and b2751.
- Adenosine 5'-phosphosulfate + ATP → ADP + H+ + 3'-Phosphoadenylyl sulfate in the cytosol. Adenylyl-sulfate kinase (EC 2.7.1.25), encoded by b2750.
- 3'-Phosphoadenylyl sulfate + Reduced thioredoxin → 2 H+ + Adenosine 3',5'-bisphosphate + Sulfite + Oxidized thioredoxin in the cytosol. Phosphoadenylyl-sulfate reductase (thioredoxin) (EC 1.8.4.8), encoded by (b2582 and b2762) or (b3781 and b2762).
- H2O + Adenosine 3',5'-bisphosphate → AMP + Phosphate in the cytosol. 3',5'-bisphosphate nucleotidase (EC 3.1.3.7, 3.1.3.97), encoded by b4214.
- 5 H+ + 3 Nicotinamide adenine dinucleotide phosphate - reduced + Sulfite → 3 H2O + Hydrogen sulfide + 3 Nicotinamide adenine dinucleotide phosphate in the cytosol. sulfite reductase (Flavodoxin) (EC 1.8.1.2), encoded by MBLCLPDI_01031.

Genes: MBLCLPDI_00320, MBLCLPDI_01031, b3607, b2421, b2414, b2752, b2751, b2750, b2582, b2762, b3781, b4214

Subsystem: Cysteine Metabolism